A KEGG organism pathway
Organism: Staphylococcus aureus subsp. aureus 6850 (MSSA) (Prokaryotes > Bacteria > Bacilli > Staphylococcus)
Genes are placed on KEGG's reference pathway by orthology. The organism may not use every step.

Reactions
* Chloroacetaldehyde => Chloroacetic acid. Chloroacetaldehyde + NAD+ + H2O <=> Chloroacetic acid + NADH + H+ (R05286, EC 1.2.1.3). Catalysed by aldehyde dehydrogenase (NAD+): aldA1 (RSAU_000121), RSAU_001960.
* trans-3-Chloro-2-propene-1-ol => trans-3-Chloroallyl aldehyde. trans-3-Chloro-2-propene-1-ol + NAD+ <=> trans-3-Chloroallyl aldehyde + NADH + H+ (R05233, EC 1.1.1.1). Catalysed by acetaldehyde dehydrogenase / alcohol dehydrogenase: adhE (RSAU_000102); alcohol dehydrogenase, propanol-preferring: adhA (RSAU_000562).
* trans-3-Chloroallyl aldehyde => trans-3-Chloroacrylic acid. trans-3-Chloroallyl aldehyde + H2O <=> trans-3-Chloroacrylic acid + 2 H+ (R05237, EC 1.2.1.3). Catalysed by aldehyde dehydrogenase (NAD+): aldA1, RSAU_001960.
* cis-3-Chloro-2-propene-1-ol => cis-3-Chloroallyl aldehyde. cis-3-Chloro-2-propene-1-ol + NAD+ <=> cis-3-Chloroallyl aldehyde + NADH + H+ (R05234, EC 1.1.1.1). Catalysed by acetaldehyde dehydrogenase / alcohol dehydrogenase: adhE; alcohol dehydrogenase, propanol-preferring: adhA.
* cis-3-Chloroallyl aldehyde => cis-3-Chloroacrylic acid. cis-3-Chloroallyl aldehyde + H2O <=> cis-3-Chloroacrylic acid + 2 H+ (R05238, EC 1.2.1.3). Catalysed by aldehyde dehydrogenase (NAD+): aldA1, RSAU_001960.

This pathway is Chloroalkane and chloroalkene degradation - Staphylococcus aureus subsp. aureus 6850 (MSSA).
KEGG pathway saue00625
Class: Metabolism > Xenobiotics biodegradation and metabolism
